Transport [er, g] in Saccharomyces cerevisiae S288C
Subsystem of Model Exported from COBRA Toolbox (hongzhonglu/yeast_GEM_multi_omics_analysis), a genome-scale metabolic model of Saccharomyces cerevisiae S288C. It holds 40 reactions.

1. ceramide-2' (sphinganine:n-C24:0OH) transport
   ceramide-2' (C24) (s_0487) <-> ceramide-2' (C24) (s_0488)  (cytoplasm)

2. ceramide-2' (sphinganine:n-C26:0OH) transport
   ceramide-2' (C26) (s_0490) <-> ceramide-2' (C26) (s_0491)  (cytoplasm)

3. ceramide-3 (Phytosphingosine:n-C24:0OH) transport
   ceramide-3 (C24) (s_0493) <-> ceramide-3 (C24) (s_0494)  (cytoplasm)

4. ceramide-3 (Phytosphingosine:n-C26:0OH) transport
   ceramide-3 (C26) (s_0496) <-> ceramide-3 (C26) (s_0497)  (cytoplasm)

5. ceramide transport
   ceramide-1 (C24) (s_0476) <-> ceramide-1 (C24) (s_0475)  (cytoplasm)

6. ceramide transport
   ceramide-2 (C24) (s_0482) <-> ceramide-2 (C24) (s_0481)  (cytoplasm)

7. ceramide transport
   ceramide-4 (C24) (s_0500) <-> ceramide-4 (C24) (s_0499)  (cytoplasm)

8. ceramide transport
   ceramide-1 (C26) (s_0479) <-> ceramide-1 (C26) (s_0478)  (cytoplasm)

9. ceramide transport
   ceramide-2 (C26) (s_0485) <-> ceramide-2 (C26) (s_0484)  (cytoplasm)

10. ceramide transport
   ceramide-4 (C26) (s_0503) <-> ceramide-4 (C26) (s_0502)  (cytoplasm)

11. IPC transport
   inositol-P-ceramide A (C24) (s_0895) <-> inositol-P-ceramide A (C24) (s_0894)  (cytoplasm)

12. IPC transport
   inositol-P-ceramide B (C24) (s_0901) <-> inositol-P-ceramide B (C24) (s_0900)  (cytoplasm)

13. IPC transport
   inositol-P-ceramide B' (C24) (s_0907) <-> inositol-P-ceramide B' (C24) (s_0906)  (cytoplasm)

14. IPC transport
   inositol-P-ceramide C (C24) (s_0913) <-> inositol-P-ceramide C (C24) (s_0912)  (cytoplasm)

15. IPC transport
   inositol-P-ceramide D (C24) (s_0919) <-> inositol-P-ceramide D (C24) (s_0918)  (cytoplasm)

16. IPC transport
   inositol-P-ceramide A (C26) (s_0898) <-> inositol-P-ceramide A (C26) (s_0897)  (cytoplasm)

17. IPC transport
   inositol-P-ceramide B (C26) (s_0904) <-> inositol-P-ceramide B (C26) (s_0903)  (cytoplasm)

18. IPC transport
   inositol-P-ceramide B' (C26) (s_0910) <-> inositol-P-ceramide B' (C26) (s_0909)  (cytoplasm)

19. IPC transport
   inositol-P-ceramide C (C26) (s_0916) <-> inositol-P-ceramide C (C26) (s_0915)  (cytoplasm)

20. IPC transport
   inositol-P-ceramide D (C26) (s_0922) <-> inositol-P-ceramide D (C26) (s_0921)  (cytoplasm)

21. M(IP)2C transport
   inositol phosphomannosylinositol phosphoceramide A (C24) (s_0862) <-> inositol phosphomannosylinositol phosphoceramide A (C24) (s_0861)  (cytoplasm)

22. M(IP)2C transport
   inositol phosphomannosylinositol phosphoceramide B (C24) (s_0868) <-> inositol phosphomannosylinositol phosphoceramide B (C24) (s_0867)  (cytoplasm)

23. M(IP)2C transport
   inositol phosphomannosylinositol phosphoceramide B' (C24) (s_0874) <-> inositol phosphomannosylinositol phosphoceramide B' (C24) (s_0873)  (cytoplasm)

24. M(IP)2C transport
   inositol phosphomannosylinositol phosphoceramide C (C24) (s_0880) <-> inositol phosphomannosylinositol phosphoceramide C (C24) (s_0879)  (cytoplasm)

25. M(IP)2C transport
   inositol phosphomannosylinositol phosphoceramide D (C24) (s_0886) <-> inositol phosphomannosylinositol phosphoceramide D (C24) (s_0885)  (cytoplasm)

26. M(IP)2C transport
   inositol phosphomannosylinositol phosphoceramide A (C26) (s_0865) <-> inositol phosphomannosylinositol phosphoceramide A (C26) (s_0864)  (cytoplasm)

27. M(IP)2C transport
   inositol phosphomannosylinositol phosphoceramide B (C26) (s_0871) <-> inositol phosphomannosylinositol phosphoceramide B (C26) (s_0870)  (cytoplasm)

28. M(IP)2C transport
   inositol phosphomannosylinositol phosphoceramide B' (C26) (s_0877) <-> inositol phosphomannosylinositol phosphoceramide B' (C26) (s_0876)  (cytoplasm)

29. M(IP)2C transport
   inositol phosphomannosylinositol phosphoceramide C (C26) (s_0883) <-> inositol phosphomannosylinositol phosphoceramide C (C26) (s_0882)  (cytoplasm)

30. M(IP)2C transport
   inositol phosphomannosylinositol phosphoceramide D (C26) (s_0889) <-> inositol phosphomannosylinositol phosphoceramide D (C26) (s_0888)  (cytoplasm)

31. MIPC transport
   mannosylinositol phosphorylceramide A (C24) (s_1117) <-> mannosylinositol phosphorylceramide A (C24) (s_1116)  (cytoplasm)

32. MIPC transport
   mannosylinositol phosphorylceramide B (C24) (s_1123) <-> mannosylinositol phosphorylceramide B (C24) (s_1122)  (cytoplasm)

33. MIPC transport
   mannosylinositol phosphorylceramide B' (C24) (s_1129) <-> mannosylinositol phosphorylceramide B' (C24) (s_1128)  (cytoplasm)

34. MIPC transport
   mannosylinositol phosphorylceramide C (C24) (s_1135) <-> mannosylinositol phosphorylceramide C (C24) (s_1134)  (cytoplasm)

35. MIPC transport
   mannosylinositol phosphorylceramide D (C24) (s_1141) <-> mannosylinositol phosphorylceramide D (C24) (s_1140)  (cytoplasm)

36. MIPC transport
   mannosylinositol phosphorylceramide A (C26) (s_1120) <-> mannosylinositol phosphorylceramide A (C26) (s_1119)  (cytoplasm)

37. MIPC transport
   mannosylinositol phosphorylceramide B (C26) (s_1126) <-> mannosylinositol phosphorylceramide B (C26) (s_1125)  (cytoplasm)

38. MIPC transport
   mannosylinositol phosphorylceramide B' (C26) (s_1132) <-> mannosylinositol phosphorylceramide B' (C26) (s_1131)  (cytoplasm)

39. MIPC transport
   mannosylinositol phosphorylceramide C (C26) (s_1138) <-> mannosylinositol phosphorylceramide C (C26) (s_1137)  (cytoplasm)

40. MIPC transport
   mannosylinositol phosphorylceramide D (C26) (s_1144) <-> mannosylinositol phosphorylceramide D (C26) (s_1143)  (cytoplasm)